Microbial metabolism in diverse environments - Pontibacillus sp. ALD_SL1
KEGG pathway pona01120
Organism: Pontibacillus sp. ALD_SL1 (Prokaryotes > Bacteria > Bacilli > Pontibacillus)
The steps and any description are KEGG's general ones. This genome's genes are matched to them by orthology.
Only part of this genome's gene assignments is listed here.
Class: Pathway map

Pentose phosphate pathway, non-oxidative phase, fructose-6P => ribose-5P (module M00007, complete in this genome):
(1) D-Fructose 6-phosphate + D-Glyceraldehyde 3-phosphate <=> D-Erythrose 4-phosphate + D-Xylulose 5-phosphate (R01067, EC 2.2.1.1). Catalysed by transketolase: tkt (IMZ31_09015).
(2) D-Erythrose 4-phosphate + D-Fructose 6-phosphate <=> Sedoheptulose 7-phosphate + D-Glyceraldehyde 3-phosphate. Sedoheptulose 7-phosphate + D-Glyceraldehyde 3-phosphate <=> D-Erythrose 4-phosphate + D-Fructose 6-phosphate (R08575, EC 2.2.1.2). Catalysed by transaldolase: fsa (IMZ31_17650).
(3) Sedoheptulose 7-phosphate + D-Glyceraldehyde 3-phosphate <=> D-Ribose 5-phosphate + D-Xylulose 5-phosphate (R01641, EC 2.2.1.1). Catalysed by transketolase: tkt.
(4) D-Xylulose 5-phosphate <=> D-Ribulose 5-phosphate. Reaction R01529.
(5) D-Ribulose 5-phosphate <=> D-Ribose 5-phosphate. D-Ribose 5-phosphate <=> D-Ribulose 5-phosphate (R01056, EC 5.3.1.6). Catalysed by ribose 5-phosphate isomerase B: rpiB (IMZ31_17555).

Reductive pentose phosphate cycle (Calvin cycle) (module M00165, partly present):
(1) CO2 + D-Ribulose 1,5-bisphosphate <=> 3-Phospho-D-glycerate. Reaction R00024.
(2) 3-Phospho-D-glycerate <=> 3-Phospho-D-glyceroyl phosphate. Reaction R01512.
(3) 3-Phospho-D-glyceroyl phosphate <=> D-Glyceraldehyde 3-phosphate. D-Glyceraldehyde 3-phosphate + Orthophosphate + NAD+ <=> 3-Phospho-D-glyceroyl phosphate + NADH + H+ (R01061, EC 1.2.1.12, 1.2.1.59). Catalysed by glyceraldehyde 3-phosphate dehydrogenase (phosphorylating): gap (IMZ31_15905); glyceraldehyde-3-phosphate dehydrogenase (NAD(P)+) (phosphorylating): IMZ31_14060. Alternatively: D-Glyceraldehyde 3-phosphate + Orthophosphate + NADP+ <=> 3-Phospho-D-glyceroyl phosphate + NADPH + H+ (R01063, EC 1.2.1.59). Catalysed by glyceraldehyde-3-phosphate dehydrogenase (NAD(P)+) (phosphorylating): IMZ31_14060.
(4) D-Glyceraldehyde 3-phosphate <=> Glycerone phosphate. Reaction R01015.
(5) D-Glyceraldehyde 3-phosphate + Glycerone phosphate <=> D-Fructose 1,6-bisphosphate. D-Fructose 1,6-bisphosphate <=> Glycerone phosphate + D-Glyceraldehyde 3-phosphate (R01068, EC 4.1.2.13). Catalysed by fructose-bisphosphate aldolase, class II: fba (IMZ31_17655).
(6) D-Fructose 1,6-bisphosphate <=> D-Fructose 6-phosphate. D-Fructose 1,6-bisphosphate + H2O <=> D-Fructose 6-phosphate + Orthophosphate (R00762, EC 3.1.3.11). Catalysed by fructose-1,6-bisphosphatase II: glpX (IMZ31_15290), glpX (IMZ31_17640).
(7) D-Fructose 6-phosphate + D-Glyceraldehyde 3-phosphate <=> D-Erythrose 4-phosphate + D-Xylulose 5-phosphate. Reaction R01067 (tkt), as in step 1 of module M00007.
(8) D-Erythrose 4-phosphate + Glycerone phosphate <=> Sedoheptulose 1,7-bisphosphate. Sedoheptulose 1,7-bisphosphate <=> Glycerone phosphate + D-Erythrose 4-phosphate (R01829, EC 4.1.2.13). Catalysed by fructose-bisphosphate aldolase, class II: fba.
(9) From the product of step 7: D-Erythrose 4-phosphate + D-Fructose 6-phosphate <=> Sedoheptulose 7-phosphate + D-Glyceraldehyde 3-phosphate. Reaction R08575 (fsa), as in step 2 of module M00007.
(10) From the product of step 8: Sedoheptulose 1,7-bisphosphate <=> Sedoheptulose 7-phosphate. Reaction R01845.
(11) Sedoheptulose 7-phosphate + D-Glyceraldehyde 3-phosphate <=> D-Ribose 5-phosphate + D-Xylulose 5-phosphate. Reaction R01641 (tkt), as in step 3 of module M00007.
(12) D-Ribose 5-phosphate <=> D-Ribulose 5-phosphate. Reaction R01056 (rpiB), as in step 5 of module M00007.
(13) From the product of step 11: D-Xylulose 5-phosphate <=> D-Ribulose 5-phosphate. Reaction R01529.
(14) D-Ribulose 5-phosphate <=> D-Ribulose 1,5-bisphosphate. Reaction R01523.

Reductive citrate cycle (Arnon-Buchanan cycle) (module M00173, partly present):
(1) Acetyl-CoA <=> Pyruvate. Reaction R01196 or R10866.
(2) Pyruvate <=> Phosphoenolpyruvate. Reaction R00199 or R00206.
(3) Phosphoenolpyruvate <=> Oxaloacetate. Reaction R00345.
Alternative to steps 2-3: Pyruvate <=> Oxaloacetate. ATP + Pyruvate + HCO3- <=> ADP + Orthophosphate + Oxaloacetate (R00344, EC 6.4.1.1). Catalysed by pyruvate carboxylase: pyc (IMZ31_07830).
(4) Oxaloacetate <=> (S)-Malate. (S)-Malate + NAD+ <=> Oxaloacetate + NADH + H+ (R00342, EC 1.1.1.37). Catalysed by malate dehydrogenase: mdh (IMZ31_14110).
(5) (S)-Malate <=> Fumarate. (S)-Malate <=> Fumarate + H2O (R01082, EC 4.2.1.2). Catalysed by fumarate hydratase, class II: fumC (IMZ31_03725).
(6) Fumarate <=> Succinate. Quinone + Succinate <=> Hydroquinone + Fumarate (R02164, EC 1.3.5.1). Catalysed by succinate dehydrogenase flavoprotein subunit: sdhA (IMZ31_13825); succinate dehydrogenase iron-sulfur subunit: sdhB (IMZ31_13820).
(7) Succinate <=> Succinyl-CoA. ATP + Succinate + CoA <=> ADP + Orthophosphate + Succinyl-CoA (R00405, EC 6.2.1.5). Catalysed by succinyl-CoA synthetase alpha subunit: sucD (IMZ31_08460); succinyl-CoA synthetase beta subunit: sucC (IMZ31_08455).
(8) Succinyl-CoA <=> 2-Oxoglutarate. Reaction R01197.
(9) 2-Oxoglutarate <=> Isocitrate. Isocitrate + NADP+ <=> 2-Oxoglutarate + CO2 + NADPH + H+ (R00267, EC 1.1.1.42). Catalysed by isocitrate dehydrogenase: icd (IMZ31_14115).
(10) Isocitrate <=> cis-Aconitate. Isocitrate <=> cis-Aconitate + H2O (R01900, EC 4.2.1.3). Catalysed by aconitate hydratase A / 2-methylisocitrate dehydratase: acnA (IMZ31_09085).
(11) cis-Aconitate <=> Citrate. Citrate <=> cis-Aconitate + H2O (R01325, EC 4.2.1.3). Catalysed by aconitate hydratase A / 2-methylisocitrate dehydratase: acnA.
(12) Citrate <=> (3S)-Citryl-CoA. Reaction R01322.
(13) (3S)-Citryl-CoA <=> Oxaloacetate + Acetyl-CoA. Reaction R00354.

Pentose phosphate pathway (Pentose phosphate cycle) (module M00004, partly present):
(1) beta-D-Glucose 6-phosphate <=> D-Glucono-1,5-lactone 6-phosphate. Reaction R02736 or R10907.
(2) D-Glucono-1,5-lactone 6-phosphate <=> 6-Phospho-D-gluconate. Reaction R02035.
(3) 6-Phospho-D-gluconate <=> D-Ribulose 5-phosphate. Reaction R01528 or R10221.
(4) D-Ribulose 5-phosphate <=> D-Xylulose 5-phosphate. Reaction R01529.
(5) From the product of step 3: D-Ribulose 5-phosphate <=> D-Ribose 5-phosphate. Reaction R01056 (rpiB), as in step 5 of module M00007.
(6) D-Ribose 5-phosphate + D-Xylulose 5-phosphate <=> Sedoheptulose 7-phosphate + D-Glyceraldehyde 3-phosphate. Reaction R01641 (tkt), as in step 3 of module M00007.
(7) Sedoheptulose 7-phosphate + D-Glyceraldehyde 3-phosphate <=> D-Erythrose 4-phosphate + D-Fructose 6-phosphate. Reaction R08575 (fsa), as in step 2 of module M00007.
(8) D-Erythrose 4-phosphate + D-Xylulose 5-phosphate <=> D-Fructose 6-phosphate + D-Glyceraldehyde 3-phosphate. Reaction R01067 (tkt), as in step 1 of module M00007.
(9) D-Fructose 6-phosphate <=> alpha-D-Glucose 6-phosphate. alpha-D-Glucose 6-phosphate <=> D-Fructose 6-phosphate (R13199, EC 5.3.1.9). Catalysed by glucose-6-phosphate isomerase: IMZ31_15110.
(10) alpha-D-Glucose 6-phosphate <=> beta-D-Glucose 6-phosphate (R02739, EC 5.3.1.9). Catalysed by glucose-6-phosphate isomerase: IMZ31_15110.

Methylcitrate cycle (module M00982, partly present):
(1) Oxaloacetate + Propanoyl-CoA <=> 2-Methylcitrate. 2-Methylcitrate + CoA <=> Propanoyl-CoA + Oxaloacetate + H2O (R00931, EC 2.3.3.5). Catalysed by 2-methylcitrate synthase: citZ (IMZ31_14120).
(2) 2-Methylcitrate <=> 2-Methyl-trans-aconitate. Reaction R11263.
(3) 2-Methyl-trans-aconitate <=> (Z)-But-2-ene-1,2,3-tricarboxylate. Reaction R11264.
(4) (Z)-But-2-ene-1,2,3-tricarboxylate <=> (2S,3R)-3-Hydroxybutane-1,2,3-tricarboxylate. (2S,3R)-3-Hydroxybutane-1,2,3-tricarboxylate <=> (Z)-But-2-ene-1,2,3-tricarboxylate + H2O (R04425, EC 4.2.1.99). Catalysed by aconitate hydratase A / 2-methylisocitrate dehydratase: acnA.
(5) (2S,3R)-3-Hydroxybutane-1,2,3-tricarboxylate <=> Succinate. (2S,3R)-3-Hydroxybutane-1,2,3-tricarboxylate <=> Pyruvate + Succinate (R00409, EC 4.1.3.30). Catalysed by isocitrate/methylisocitrate lyase: aceA (IMZ31_01685).
(6) Succinate <=> Fumarate. Reaction R02164 (sdhA, sdhB), as in step 6 of module M00173.
(7) Fumarate <=> (S)-Malate. Reaction R01082 (fumC), as in step 5 of module M00173.
(8) (S)-Malate <=> Oxaloacetate. Reaction R00342 (mdh), as in step 4 of module M00173. Alternatively: (S)-Malate + Quinone <=> Oxaloacetate + Hydroquinone (R00361, EC 1.1.5.4). Catalysed by malate dehydrogenase (quinone): mqo (IMZ31_18535).

Further reactions:
(R)-Methylmalonyl-CoA <=> Succinyl-CoA (R00833, EC 5.4.99.2). Catalysed by methylmalonyl-CoA mutase, N-terminal domain: IMZ31_10885; methylmalonyl-CoA mutase, C-terminal domain: mce (IMZ31_10880).
Crotonoyl-CoA <=> (S)-3-Hydroxybutanoyl-CoA. (S)-3-Hydroxybutanoyl-CoA <=> Crotonoyl-CoA + H2O (R03026, EC 4.2.1.17). Catalysed by enoyl-CoA hydratase: IMZ31_13900.
Acetoacetyl-CoA <=> Acetyl-CoA. 2 Acetyl-CoA <=> CoA + Acetoacetyl-CoA (R00238, EC 2.3.1.9). Catalysed by acetyl-CoA C-acetyltransferase: IMZ31_17710.
Acetaldehyde <=> Acetyl-CoA. Acetaldehyde + CoA + NAD+ <=> Acetyl-CoA + NADH + H+ (R00228, EC 1.2.1.10). Catalysed by acetaldehyde dehydrogenase / alcohol dehydrogenase: adhE (IMZ31_01700).
Oxaloacetate + Acetyl-CoA <=> Citrate. Citrate + CoA <=> Acetyl-CoA + H2O + Oxaloacetate (R00351, EC 2.3.3.5). Catalysed by 2-methylcitrate synthase: citZ.
Isocitrate <=> Oxalosuccinate. Isocitrate + NADP+ <=> Oxalosuccinate + NADPH + H+ (R01899, EC 1.1.1.42). Catalysed by isocitrate dehydrogenase: icd.
Oxalosuccinate <=> 2-Oxoglutarate. Oxalosuccinate <=> 2-Oxoglutarate + CO2 (R00268, EC 1.1.1.42). Catalysed by isocitrate dehydrogenase: icd.
D-Glycerate <=> 2-Phospho-D-glycerate. D-Glycerate + ATP <=> 2-Phospho-D-glycerate + ADP (R08572, EC 2.7.1.165). Catalysed by glycerate 2-kinase: IMZ31_11635.
2-Phospho-D-glycerate <=> Phosphoenolpyruvate. 2-Phospho-D-glycerate <=> Phosphoenolpyruvate + H2O (R00658, EC 4.2.1.11). Catalysed by enolase 1/2/3: eno (IMZ31_15885).
Phenylacetic acid <=> Phenylacetyl-CoA. ATP + Phenylacetic acid + CoA <=> AMP + Diphosphate + Phenylacetyl-CoA (R02539, EC 6.2.1.30). Catalysed by phenylacetate-CoA ligase: IMZ31_02185.
Phenylacetyl-CoA <=> 2-(1,2-Epoxy-1,2-dihydrophenyl)acetyl-CoA. Phenylacetyl-CoA + Oxygen + NADPH + H+ <=> 2-(1,2-Epoxy-1,2-dihydrophenyl)acetyl-CoA + H2O + NADP+ (R09838, EC 1.14.13.149). Catalysed by ring-1,2-phenylacetyl-CoA epoxidase subunit PaaA: paaG (IMZ31_12325); ring-1,2-phenylacetyl-CoA epoxidase subunit PaaB: paaH (IMZ31_12320); ring-1,2-phenylacetyl-CoA epoxidase subunit PaaC: paaC (IMZ31_12315); ring-1,2-phenylacetyl-CoA epoxidase subunit PaaD: paaJ (IMZ31_12310).
(3S)-3-Hydroxyadipyl-CoA <=> 3-Oxoadipyl-CoA. (3S)-3-Hydroxyadipyl-CoA + NAD+ <=> 3-Oxoadipyl-CoA + NADH + H+ (R06941, EC 1.1.1.157). Catalysed by 3-hydroxybutyryl-CoA dehydrogenase: IMZ31_17705.
Acetyl phosphate <=> Acetyl-CoA. Acetyl-CoA + Orthophosphate <=> CoA + Acetyl phosphate (R00230, EC 2.3.1.8). Catalysed by phosphate acetyltransferase: pta (IMZ31_17785).
Formate + Tetrahydrofolate <=> 10-Formyltetrahydrofolate. Tetrahydrofolate + Formate + ATP <=> ADP + Orthophosphate + 10-Formyltetrahydrofolate (R00943, EC 6.3.4.3). Catalysed by formate--tetrahydrofolate ligase: IMZ31_09770.
10-Formyltetrahydrofolate <=> 5,10-Methenyltetrahydrofolate. 5,10-Methenyltetrahydrofolate + H2O <=> 10-Formyltetrahydrofolate + H+ (R01655, EC 3.5.4.9). Catalysed by methylenetetrahydrofolate dehydrogenase (NADP+) / methenyltetrahydrofolate cyclohydrolase: folD (IMZ31_12485).
5,10-Methenyltetrahydrofolate <=> 5,10-Methylenetetrahydrofolate. 5,10-Methylenetetrahydrofolate + NADP+ <=> 5,10-Methenyltetrahydrofolate + NADPH (R01220, EC 1.5.1.5). Catalysed by methylenetetrahydrofolate dehydrogenase (NADP+) / methenyltetrahydrofolate cyclohydrolase: folD.
(2R)-3-Sulfolactate <=> 3-Sulfopyruvate. (2R)-3-Sulfolactate + NAD+ <=> 3-Sulfopyruvate + NADH + H+ (R07136, EC 1.1.1.37). Catalysed by malate dehydrogenase: mdh.
4-Phospho-L-aspartate <=> L-Aspartate 4-semialdehyde. L-Aspartate 4-semialdehyde + Orthophosphate + NADP+ <=> 4-Phospho-L-aspartate + NADPH + H+ (R02291, EC 1.2.1.11). Catalysed by aspartate-semialdehyde dehydrogenase: asd (IMZ31_08800).
2-Hydroxy-5-carboxymethylmuconate semialdehyde <=> 5-Carboxymethyl-2-hydroxymuconate. 2-Hydroxy-5-carboxymethylmuconate semialdehyde + NAD+ + H2O <=> 5-Carboxymethyl-2-hydroxymuconate + NADH + H+ (R04418, EC 1.2.1.60). Catalysed by 5-carboxymethyl-2-hydroxymuconic-semialdehyde dehydrogenase: hpaE (IMZ31_06080).
D-Fructose 6-phosphate <=> D-Fructose 1,6-bisphosphate. ATP + D-Fructose 6-phosphate <=> ADP + D-Fructose 1,6-bisphosphate (R00756, EC 2.7.1.11). Catalysed by 6-phosphofructokinase 1: pfkA (IMZ31_14145).
Oxaloacetate <=> Phosphoenolpyruvate. ATP + Oxaloacetate <=> ADP + Phosphoenolpyruvate + CO2 (R00341, EC 4.1.1.49). Catalysed by phosphoenolpyruvate carboxykinase (ATP): pckA (IMZ31_14725).
Glycolaldehyde <=> Glycolate. Glycolaldehyde + NAD+ + H2O <=> Glycolate + NADH + H+ (R01333, EC 1.2.1.21). Catalysed by lactaldehyde dehydrogenase / glycolaldehyde dehydrogenase: aldA (IMZ31_00125).
(S)-Malate <=> Glyoxylate. (S)-Malate + CoA <=> Acetyl-CoA + H2O + Glyoxylate (R00472, EC 2.3.3.9). Catalysed by malate synthase: aceB (IMZ31_01690).
Pyruvate <=> Phosphoenolpyruvate. ATP + Pyruvate <=> ADP + Phosphoenolpyruvate (R00200, EC 2.7.1.40). Catalysed by pyruvate kinase: pyk (IMZ31_14140).
Pyruvate <=> Acetyl-CoA. Pyruvate + CoA + NAD+ <=> Acetyl-CoA + CO2 + NADH + H+ (R00209, EC 1.2.1.104). Catalysed by pyruvate dehydrogenase E1 component subunit alpha: pdhA (IMZ31_07690); dihydrolipoyl dehydrogenase: lpdA (IMZ31_07705), lpdA (IMZ31_12390).
Pyruvate <=> Acetyl-CoA. Acetyl-CoA + Formate <=> CoA + Pyruvate (R00212, EC 2.3.1.54). Catalysed by formate C-acetyltransferase: pflB (IMZ31_12220).
(S)-3-Hydroxybutanoyl-CoA <=> Acetoacetyl-CoA. (S)-3-Hydroxybutanoyl-CoA + NADP+ <=> Acetoacetyl-CoA + NADPH + H+ (R01976, EC 1.1.1.157). Catalysed by 3-hydroxybutyryl-CoA dehydrogenase: IMZ31_17705.
2-Oxoglutarate <=> Succinyl-CoA. 2-Oxoglutarate + CoA + NAD+ <=> Succinyl-CoA + CO2 + NADH + H+ (R08549, EC 1.2.1.105). Catalysed by 2-oxoglutarate dehydrogenase E1 component: IMZ31_03130; dihydrolipoyl dehydrogenase: lpdA; 2-oxoglutarate dehydrogenase E2 component (dihydrolipoamide succinyltransferase): odhB (IMZ31_03135).
4-Aminobutanoate <=> Succinate semialdehyde. 4-Aminobutanoate + 2-Oxoglutarate <=> Succinate semialdehyde + L-Glutamate (R01648, EC 2.6.1.19). Catalysed by 4-aminobutyrate aminotransferase: IMZ31_15835.
5-Aminolevulinate <=> Porphobilinogen. 2 5-Aminolevulinate <=> Porphobilinogen + 2 H2O (R00036, EC 4.2.1.24). Catalysed by porphobilinogen synthase: hemB (IMZ31_13700).
Porphobilinogen <=> Hydroxymethylbilane. 4 Porphobilinogen + H2O <=> Hydroxymethylbilane + 4 Ammonia (R00084, EC 2.5.1.61). Catalysed by hydroxymethylbilane synthase: hemC (IMZ31_13710).
Isocitrate <=> Glyoxylate. Isocitrate <=> Succinate + Glyoxylate (R00479, EC 4.1.3.1). Catalysed by isocitrate/methylisocitrate lyase: aceA.
Glycerone phosphate <=> Methylglyoxal. Glycerone phosphate <=> Methylglyoxal + Orthophosphate (R01016, EC 4.2.3.3). Catalysed by methylglyoxal synthase: mgsA (IMZ31_09995).
D-Lysine <=> 6-Amino-2-oxohexanoate. D-Lysine + 2-Oxo acid <=> 6-Amino-2-oxohexanoate + D-Amino acid (R02851, EC 2.6.1.21). Catalysed by D-alanine transaminase: dat (IMZ31_03435).
L-Serine <=> O-Acetyl-L-serine. L-Serine + Acetyl-CoA <=> O-Acetyl-L-serine + CoA (R00586, EC 2.3.1.30). Catalysed by serine O-acetyltransferase: cysE (IMZ31_00620).
Hydrogen sulfide + O-Acetyl-L-serine <=> Acetate + L-Cysteine. O-Acetyl-L-serine + Hydrogen sulfide <=> L-Cysteine + Acetate (R00897, EC 2.5.1.47). Catalysed by cysteine synthase: cysK (IMZ31_00465), cysK (IMZ31_18310).
2-Phospho-D-glycerate <=> 3-Phospho-D-glycerate (R01518, EC 5.4.2.12). Catalysed by 2,3-bisphosphoglycerate-independent phosphoglycerate mutase: IMZ31_15890.
alpha-D-Glucose 6-phosphate <=> beta-D-Fructose 6-phosphate (R02740, EC 5.3.1.9). Catalysed by glucose-6-phosphate isomerase: IMZ31_15110.
L-Aspartate 4-semialdehyde <=> (2S,4S)-4-Hydroxy-2,3,4,5-tetrahydrodipicolinate. L-Aspartate 4-semialdehyde + Pyruvate <=> (2S,4S)-4-Hydroxy-2,3,4,5-tetrahydrodipicolinate + H2O (R10147, EC 4.3.3.7). Catalysed by 4-hydroxy-tetrahydrodipicolinate synthase: hpaI (IMZ31_06075), dapA (IMZ31_08810).
Ammonia <=> L-Glutamine. ATP + L-Glutamate + Ammonia <=> ADP + Orthophosphate + L-Glutamine (R00253, EC 6.3.1.2). Catalysed by glutamine synthetase: glnA (IMZ31_08995), glnA (IMZ31_14870).
O-Succinyl-L-homoserine + Hydrogen sulfide <=> L-Homocysteine + Succinate (R01288, EC 2.5.1.48). Catalysed by cystathionine gamma-synthase: IMZ31_06455.
D-Glucose 1-phosphate <=> UDP-glucose. UTP + D-Glucose 1-phosphate <=> Diphosphate + UDP-glucose (R00289, EC 2.7.7.9). Catalysed by UTP--glucose-1-phosphate uridylyltransferase: galU (IMZ31_16440), galU (IMZ31_16605), galU (IMZ31_17190).
Ethanol <=> Acetaldehyde. Ethanol + NAD+ <=> Acetaldehyde + NADH + H+ (R00754, EC 1.1.1.1). Catalysed by acetaldehyde dehydrogenase / alcohol dehydrogenase: adhE; alcohol dehydrogenase, propanol-preferring: adhP (IMZ31_12225).
D-Fructose 1-phosphate <=> Glycerone phosphate. D-Fructose 1-phosphate <=> Glycerone phosphate + D-Glyceraldehyde (R02568, EC 4.1.2.13). Catalysed by fructose-bisphosphate aldolase, class II: fba.
Butanal <=> Butanoyl-CoA. Butanal + CoA + NAD+ <=> Butanoyl-CoA + NADH + H+ (R01172, EC 1.2.1.10). Catalysed by acetaldehyde dehydrogenase / alcohol dehydrogenase: adhE.
L-Homoserine <=> O-Succinyl-L-homoserine. Succinyl-CoA + L-Homoserine <=> CoA + O-Succinyl-L-homoserine (R01777, EC 2.3.1.46). Catalysed by homoserine O-succinyltransferase/O-acetyltransferase: metA (IMZ31_02075).
(S)-Lactaldehyde <=> (S)-Lactate. (S)-Lactaldehyde + NAD+ + H2O <=> (S)-Lactate + NADH + H+ (R01446, EC 1.2.1.22). Catalysed by lactaldehyde dehydrogenase / glycolaldehyde dehydrogenase: aldA.
(S)-Lactate <=> Pyruvate. (S)-Lactate + NAD+ <=> Pyruvate + NADH + H+ (R00703, EC 1.1.1.27). Catalysed by L-lactate dehydrogenase: IMZ31_12765.
4-Hydroxyphenylacetate <=> 3,4-Dihydroxyphenylacetate. 4-Hydroxyphenylacetate + Oxygen + NADH + H+ <=> 3,4-Dihydroxyphenylacetate + NAD+ + H2O (R02698, EC 1.14.14.9). Catalysed by 4-hydroxyphenylacetate 3-monooxygenase: hpaB (IMZ31_06085).
meso-2,6-Diaminoheptanedioate <=> L-Lysine. meso-2,6-Diaminoheptanedioate <=> L-Lysine + CO2 (R00451, EC 4.1.1.20). Catalysed by diaminopimelate decarboxylase: lysA (IMZ31_04915), lysA (IMZ31_10420).
D-Allose 6-phosphate <=> D-Allulose 6-phosphate (R09030, EC 5.3.1.6). Catalysed by ribose 5-phosphate isomerase B: rpiB.
trans-3-Chloro-2-propene-1-ol <=> trans-3-Chloroallyl aldehyde. trans-3-Chloro-2-propene-1-ol + NAD+ <=> trans-3-Chloroallyl aldehyde + NADH + H+ (R05233, EC 1.1.1.1). Catalysed by acetaldehyde dehydrogenase / alcohol dehydrogenase: adhE; alcohol dehydrogenase, propanol-preferring: adhP.
cis-3-Chloro-2-propene-1-ol <=> cis-3-Chloroallyl aldehyde. cis-3-Chloro-2-propene-1-ol + NAD+ <=> cis-3-Chloroallyl aldehyde + NADH + H+ (R05234, EC 1.1.1.1). Catalysed by acetaldehyde dehydrogenase / alcohol dehydrogenase: adhE; alcohol dehydrogenase, propanol-preferring: adhP.
1-Hydroxymethylnaphthalene <=> 1-Naphthaldehyde. 1-Hydroxymethylnaphthalene + NAD+ <=> 1-Naphthaldehyde + NADH + H+ (R06917, EC 1.1.1.1). Catalysed by acetaldehyde dehydrogenase / alcohol dehydrogenase: adhE; alcohol dehydrogenase, propanol-preferring: adhP.
(2-Naphthyl)methanol <=> 2-Naphthaldehyde. (2-Naphthyl)methanol + NAD+ <=> 2-Naphthaldehyde + NADH + H+ (R06927, EC 1.1.1.1). Catalysed by acetaldehyde dehydrogenase / alcohol dehydrogenase: adhE; alcohol dehydrogenase, propanol-preferring: adhP.

Modules complete in this genome:
Pentose phosphate pathway, non-oxidative phase, fructose-6P => ribose-5P (M00007)
Phosphate acetyltransferase-acetate kinase pathway, acetyl-CoA => acetate (M00579)
